One subsystem of 128 (SBRG/bigg_models), a genome-scale metabolic model of an organism or community that the file does not name: 246 reactions and 24 genes (part 1 of 2).

1. Acyl-(acyl carrier protein):phosphate acyltransferase (C12:0)
   Dodecanoyl-ACP (n-C12:0ACP) + Phosphate + H+ → Dodecanoly-phosphate (n-C12:0) + acyl carrier protein  (cytosol)
   Genes: ECDH10B_1166 and ECDH10B_1162

2. Acyl-phosphate:glycerol-3-phosphate acyltransferase (C12:0)
   Glycerol 3-phosphate + Dodecanoly-phosphate (n-C12:0) → 1-dodecanoyl-sn-glycerol 3-phosphate + Phosphate + H+  (cytosol)
   Genes: ECDH10B_3234

3. 1-tetradecanoyl-sn-glycerol 3-phosphate O-acyltransferase (n-C12:0), EC 2.3.1.51
   Dodecanoyl-ACP (n-C12:0ACP) + 1-dodecanoyl-sn-glycerol 3-phosphate → 1,2-didodecanoyl-sn-glycerol 3-phosphate + acyl carrier protein  (cytosol)
   Genes: ECDH10B_3192

4. CDP-diacylglycerol synthetase (n-C12:0), EC 2.7.7.41
   1,2-didodecanoyl-sn-glycerol 3-phosphate + H+ + CTP → CDP-1,2-didodecanoylglycerol + Diphosphate  (cytosol)
   Genes: ECDH10B_0155

5. CDP-Diacylglycerol pyrophostatase (n-C12:0), EC 3.6.1.26
   CDP-1,2-didodecanoylglycerol + H2O → 1,2-didodecanoyl-sn-glycerol 3-phosphate + CMP + 2 H+  (cytosol)
   Genes: ECDH10B_4107

6. Phosphatidate phosphatase (n-C12:0)
   1,2-didodecanoyl-sn-glycerol 3-phosphate + H2O → 1,2-Diacyl-sn-glycerol (didodecanoyl, n-C12:0) + Phosphate  (cytosol)
   Genes: ECDH10B_1395

7. Diacylglycerol kinase (n-C12:0)
   1,2-Diacyl-sn-glycerol (didodecanoyl, n-C12:0) + ATP → ADP + 1,2-didodecanoyl-sn-glycerol 3-phosphate + H+  (cytosol)
   Genes: ECDH10B_4231

8. Phosphatidylglycerol synthase (n-C12:0), EC 2.7.8.5
   Glycerol 3-phosphate + CDP-1,2-didodecanoylglycerol → Phosphatidylglycerophosphate (didodecanoyl, n-C12:0) + CMP + H+  (cytosol)
   Genes: ECDH10B_2053

9. Phosphatidylglycerol phosphate phosphatase (n-C14:0), EC 3.1.3.27
   Phosphatidylglycerophosphate (didodecanoyl, n-C12:0) + H2O → Phosphatidylglycerol (didodecanoyl, n-C12:0) + Phosphate  (cytosol)
   Genes: ECDH10B_1395 or ECDH10B_0374

10. Lysophospholipase L2 (acyltransferase, 2-acyl-glycerophosphoethanolamine, n-C12:0)
   Phosphatidylglycerol (didodecanoyl, n-C12:0) + 2-Acyl-sn-glycero-3-phosphoethanolamine (n-C12:0) → sn-Glycero-3-phosphoethanolamine + acyl phosphatidylglycerol (n-C12:0)  (cytosol)
   Genes: ECDH10B_4016

11. Glycerophosphodiester phosphodiesterase (Glycerophosphoethanolamine), EC 3.1.4.2, 3.1.4.46
   sn-Glycero-3-phosphoethanolamine + H2O → Ethanolamine + Glycerol 3-phosphate + H+  (cytosol)
   Genes: ECDH10B_3623

12. Acyl-phosphate:glycerol-3-phosphate acyltransferase (C14:0)
   Tetradecanoyl-phosphate (n-C14:0) + Glycerol 3-phosphate → 1-tetradecanoyl-sn-glycerol 3-phosphate + Phosphate + H+  (cytosol)
   Genes: ECDH10B_3234

13. 1-tetradecanoyl-sn-glycerol 3-phosphate O-acyltransferase (n-C14:0), EC 2.3.1.51
   Myristoyl-ACP (n-C14:0ACP) + 1-tetradecanoyl-sn-glycerol 3-phosphate → acyl carrier protein + 1,2-ditetradecanoyl-sn-glycerol 3-phosphate  (cytosol)
   Genes: ECDH10B_3192

14. CDP-diacylglycerol synthetase (n-C14:0), EC 2.7.7.41
   1,2-ditetradecanoyl-sn-glycerol 3-phosphate + H+ + CTP → CDP-1,2-ditetradecanoylglycerol + Diphosphate  (cytosol)
   Genes: ECDH10B_0155

15. CDP-Diacylglycerol pyrophostatase (n-C14:0), EC 3.6.1.26
   CDP-1,2-ditetradecanoylglycerol + H2O → 1,2-ditetradecanoyl-sn-glycerol 3-phosphate + CMP + 2 H+  (cytosol)
   Genes: ECDH10B_4107

16. Phosphatidate phosphatase (n-C14:0)
   H2O + 1,2-ditetradecanoyl-sn-glycerol 3-phosphate → Phosphate + 1,2-Diacyl-sn-glycerol (ditetradecanoyl, n-C14:0)  (cytosol)
   Genes: ECDH10B_1395

17. Diacylglycerol kinase (n-C14:0)
   1,2-Diacyl-sn-glycerol (ditetradecanoyl, n-C14:0) + ATP → ADP + 1,2-ditetradecanoyl-sn-glycerol 3-phosphate + H+  (cytosol)
   Genes: ECDH10B_4231

18. Phosphatidylglycerol synthase (n-C14:0)
   CDP-1,2-ditetradecanoylglycerol + Glycerol 3-phosphate → Phosphatidylglycerophosphate (ditetradecanoyl, n-C14:0) + CMP + H+  (cytosol)
   Genes: ECDH10B_2053

19. Phosphatidylglycerol phosphate phosphatase (n-C14:0)
   Phosphatidylglycerophosphate (ditetradecanoyl, n-C14:0) + H2O → Phosphatidylglycerol (ditetradecanoyl, n-C14:0) + Phosphate  (cytosol)
   Genes: ECDH10B_1395 or ECDH10B_0374

20. Lysophospholipase L2 (acyltransferase, 2-acyl-glycerophosphoethanolamine, n-C14:0)
   2-Acyl-sn-glycero-3-phosphoethanolamine (n-C14:0) + Phosphatidylglycerol (ditetradecanoyl, n-C14:0) → sn-Glycero-3-phosphoethanolamine + acyl phosphatidylglycerol (n-C14:0)  (cytosol)
   Genes: ECDH10B_4016

21. Lysophospholipase L2 (acyltransferase, 2-acyl-glycerophosphoglycerol, n-C14:0)
   2-Acyl-sn-glycero-3-phosphoglycerol (n-C14:0) + Phosphatidylglycerol (ditetradecanoyl, n-C14:0) → Glycerophosphoglycerol + acyl phosphatidylglycerol (n-C14:0)  (cytosol)
   Genes: ECDH10B_4016

22. Glycerophosphodiester phosphodiesterase (Glycerophosphoglycerol), EC 3.1.4.46
   Glycerophosphoglycerol + H2O → Glycerol + Glycerol 3-phosphate + H+  (cytosol)
   Genes: ECDH10B_3623

23. Acyl-phosphate:glycerol-3-phosphate acyltransferase (C14:1)
   Glycerol 3-phosphate + Tetradecanoyl-phosphate (n-C14:1) → 1-tetradec-7-enoyl-sn-glycerol 3-phosphate + Phosphate + H+  (cytosol)
   Genes: ECDH10B_3234

24. 1-tetradec-7-enoyl-sn-glycerol 3-phosphate O-acyltransferase (n-C14:1), EC 2.3.1.51
   cis-tetradec-7-enoyl-[acyl-carrier protein] (n-C14:1) + 1-tetradec-7-enoyl-sn-glycerol 3-phosphate → 1,2-ditetradec-7-enoyl-sn-glycerol 3-phosphate + acyl carrier protein  (cytosol)
   Genes: ECDH10B_3192

25. CDP-diacylglycerol synthetase (n-C14:1), EC 2.7.7.41
   CTP + H+ + 1,2-ditetradec-7-enoyl-sn-glycerol 3-phosphate → Diphosphate + CDP-1,2-ditetradec-7-enoylglycerol  (cytosol)
   Genes: ECDH10B_0155

26. CDP-Diacylglycerol pyrophostatase (n-C14:1), EC 3.6.1.26
   CDP-1,2-ditetradec-7-enoylglycerol + H2O → CMP + 2 H+ + 1,2-ditetradec-7-enoyl-sn-glycerol 3-phosphate  (cytosol)
   Genes: ECDH10B_4107

27. Phosphatidate phosphatase (n-C14:1)
   1,2-ditetradec-7-enoyl-sn-glycerol 3-phosphate + H2O → Phosphate + 1,2-Diacyl-sn-glycerol (ditetradec-7-enoyl, n-C14:1)  (cytosol)
   Genes: ECDH10B_1395

28. Diacylglycerol kinase (n-C14:1)
   1,2-Diacyl-sn-glycerol (ditetradec-7-enoyl, n-C14:1) + ATP → ADP + 1,2-ditetradec-7-enoyl-sn-glycerol 3-phosphate + H+  (cytosol)
   Genes: ECDH10B_4231

29. Phosphatidylglycerol synthase (n-C14:1)
   Glycerol 3-phosphate + CDP-1,2-ditetradec-7-enoylglycerol → CMP + H+ + Phosphatidylglycerophosphate (ditetradec-7-enoyl, n-C14:1)  (cytosol)
   Genes: ECDH10B_2053

30. Phosphatidylglycerol phosphate phosphatase (n-C14:1)
   Phosphatidylglycerophosphate (ditetradec-7-enoyl, n-C14:1) + H2O → Phosphate + Phosphatidylglycerol (ditetradec-7-enoyl, n-C14:1)  (cytosol)
   Genes: ECDH10B_1395 or ECDH10B_0374

31. Lysophospholipase L2 (acyltransferase, 2-acyl-glycerophosphoethanolamine, n-C14:1)
   2-Acyl-sn-glycero-3-phosphoethanolamine (n-C14:1) + Phosphatidylglycerol (ditetradec-7-enoyl, n-C14:1) → sn-Glycero-3-phosphoethanolamine + acyl phosphatidylglycerol (n-C14:1)  (cytosol)
   Genes: ECDH10B_4016

32. Lysophospholipase L2 (acyltransferase, 2-acyl-glycerophosphoglycerol, n-C14:1)
   2-Acyl-sn-glycero-3-phosphoglycerol (n-C14:1) + Phosphatidylglycerol (ditetradec-7-enoyl, n-C14:1) → acyl phosphatidylglycerol (n-C14:1) + Glycerophosphoglycerol  (cytosol)
   Genes: ECDH10B_4016

33. Phosphatidylserine syntase (n-C14:1)
   CDP-1,2-ditetradec-7-enoylglycerol + L-Serine → CMP + phosphatidylserine (ditetradec-7-enoyl, n-C14:1) + H+  (cytosol)
   Genes: ECDH10B_2753

34. Phosphatidylserine decarboxylase (n-C14:1)
   phosphatidylserine (ditetradec-7-enoyl, n-C14:1) + H+ → CO2 + phosphatidylethanolamine (ditetradec-7-enoyl, n-C14:1)  (cytosol)
   Genes: ECDH10B_4355

35. Acyl-phosphate:glycerol-3-phosphate acyltransferase (C16:0)
   Hexadecanoyl-phosphate (n-C16:0) + Glycerol 3-phosphate → Phosphate + H+ + 1-hexadecanoyl-sn-glycerol 3-phosphate  (cytosol)
   Genes: ECDH10B_3234

36. 1-hexadecanoyl-sn-glycerol 3-phosphate O-acyltransferase (n-C16:0), EC 2.3.1.51
   Palmitoyl-ACP (n-C16:0ACP) + 1-hexadecanoyl-sn-glycerol 3-phosphate → 1,2-dihexadecanoyl-sn-glycerol 3-phosphate + acyl carrier protein  (cytosol)
   Genes: ECDH10B_3192

37. CDP-diacylglycerol synthetase (n-C16:0), EC 2.7.7.41
   1,2-dihexadecanoyl-sn-glycerol 3-phosphate + H+ + CTP → Diphosphate + CDP-1,2-dihexadecanoylglycerol  (cytosol)
   Genes: ECDH10B_0155

38. CDP-Diacylglycerol pyrophostatase (n-C16:0), EC 3.6.1.26
   CDP-1,2-dihexadecanoylglycerol + H2O → 1,2-dihexadecanoyl-sn-glycerol 3-phosphate + CMP + 2 H+  (cytosol)
   Genes: ECDH10B_4107

39. Phosphatidate phosphatase (n-C16:0), EC 3.1.3.4
   1,2-dihexadecanoyl-sn-glycerol 3-phosphate + H2O → Phosphate + 1,2-Diacyl-sn-glycerol (dihexadecanoyl, n-C16:0)  (cytosol)
   Genes: ECDH10B_1395

40. Diacylglycerol kinase (n-C16:0), EC 2.7.1.107
   1,2-Diacyl-sn-glycerol (dihexadecanoyl, n-C16:0) + ATP → ADP + 1,2-dihexadecanoyl-sn-glycerol 3-phosphate + H+  (cytosol)
   Genes: ECDH10B_4231

41. Phosphatidylglycerol synthase (n-C16:0), EC 2.7.8.5
   Glycerol 3-phosphate + CDP-1,2-dihexadecanoylglycerol → CMP + Phosphatidylglycerophosphate (dihexadecanoyl, n-C16:0) + H+  (cytosol)
   Genes: ECDH10B_2053

42. Phosphatidylglycerol phosphate phosphatase (n-C16:0), EC 3.1.3.27
   Phosphatidylglycerophosphate (dihexadecanoyl, n-C16:0) + H2O → Phosphate + Phosphatidylglycerol (dihexadecanoyl, n-C16:0)  (cytosol)
   Genes: ECDH10B_0374 or ECDH10B_1395

43. Lysophospholipase L2 (acyltransferase, 2-acyl-glycerophosphoethanolamine, n-C16:0)
   2-Acyl-sn-glycero-3-phosphoethanolamine (n-C16:0) + Phosphatidylglycerol (dihexadecanoyl, n-C16:0) → acyl phosphatidylglycerol (n-C16:0) + sn-Glycero-3-phosphoethanolamine  (cytosol)
   Genes: ECDH10B_4016

44. Lysophospholipase L2 (acyltransferase, 2-acyl-glycerophosphoglycerol, n-C16:0)
   2-Acyl-sn-glycero-3-phosphoglycerol (n-C16:0) + Phosphatidylglycerol (dihexadecanoyl, n-C16:0) → acyl phosphatidylglycerol (n-C16:0) + Glycerophosphoglycerol  (cytosol)
   Genes: ECDH10B_4016

45. Phosphatidylserine syntase (n-C16:0), EC 2.7.8.8
   L-Serine + CDP-1,2-dihexadecanoylglycerol → phosphatidylserine (dihexadecanoyl, n-C16:0) + CMP + H+  (cytosol)
   Genes: ECDH10B_2753

46. Phosphatidylserine decarboxylase (n-C16:0), EC 4.1.1.65
   phosphatidylserine (dihexadecanoyl, n-C16:0) + H+ → phosphatidylethanolamine (dihexadecanoyl, n-C16:0) + CO2  (cytosol)
   Genes: ECDH10B_4355

47. Acyl-phosphate:glycerol-3-phosphate acyltransferase (C16:1)
   Glycerol 3-phosphate + Hexadecanoyl-phosphate (n-C16:1) → 1-hexadec-9-enoyl-sn-glycerol 3-phosphate + Phosphate + H+  (cytosol)
   Genes: ECDH10B_3234

48. 1-hexadec-7-enoyl-sn-glycerol 3-phosphate O-acyltransferase (n-C16:1), EC 2.3.1.51
   1-hexadec-9-enoyl-sn-glycerol 3-phosphate + cis-hexadec-9-enoyl-[acyl-carrier protein] (n-C16:1) → 1,2-dihexadec-9-enoyl-sn-glycerol 3-phosphate + acyl carrier protein  (cytosol)
   Genes: ECDH10B_3192

49. CDP-diacylglycerol synthetase (n-C16:1), EC 2.7.7.41
   1,2-dihexadec-9-enoyl-sn-glycerol 3-phosphate + CTP + H+ → CDP-1,2-dihexadec-9-enoylglycerol + Diphosphate  (cytosol)
   Genes: ECDH10B_0155

50. CDP-Diacylglycerol pyrophostatase (n-C16:1), EC 3.6.1.26
   CDP-1,2-dihexadec-9-enoylglycerol + H2O → CMP + 1,2-dihexadec-9-enoyl-sn-glycerol 3-phosphate + 2 H+  (cytosol)
   Genes: ECDH10B_4107

51. Phosphatidate phosphatase (n-C16:1)
   H2O + 1,2-dihexadec-9-enoyl-sn-glycerol 3-phosphate → Phosphate + 1,2-Diacyl-sn-glycerol (dihexadec-9-enoyl, n-C16:1)  (cytosol)
   Genes: ECDH10B_1395

52. Diacylglycerol kinase (n-C16:1)
   1,2-Diacyl-sn-glycerol (dihexadec-9-enoyl, n-C16:1) + ATP → ADP + 1,2-dihexadec-9-enoyl-sn-glycerol 3-phosphate + H+  (cytosol)
   Genes: ECDH10B_4231

53. Phosphatidylglycerol synthase (n-C16:1), EC 2.7.8.5
   CDP-1,2-dihexadec-9-enoylglycerol + Glycerol 3-phosphate → CMP + H+ + Phosphatidylglycerophosphate (dihexadec-9-enoyl, n-C16:1)  (cytosol)
   Genes: ECDH10B_2053

54. Phosphatidylglycerol phosphate phosphatase (n-C16:1), EC 3.1.3.27
   H2O + Phosphatidylglycerophosphate (dihexadec-9-enoyl, n-C16:1) → Phosphate + Phosphatidylglycerol (dihexadec-9-enoyl, n-C16:1)  (cytosol)
   Genes: ECDH10B_1395 or ECDH10B_0374

55. Cyclopropane fatty acid synthase (Phosphatidylglycerol, n-C16:0), EC 2.1.1.79
   Phosphatidylglycerol (dihexadec-9-enoyl, n-C16:1) + 2 S-Adenosyl-L-methionine → 2 H+ + cyclopropane phosphatidylglycerol (dihexadec-9,10-cyclo-anoyl, n-C16:0 cyclo) + 2 S-Adenosyl-L-homocysteine  (cytosol)
   Genes: ECDH10B_1795

56. Lysophospholipase L2 (acyltransferase, 2-acyl-glycerophosphoethanolamine, n-C16:1)
   2-Acyl-sn-glycero-3-phosphoethanolamine (n-C16:1) + Phosphatidylglycerol (dihexadec-9-enoyl, n-C16:1) → sn-Glycero-3-phosphoethanolamine + acyl phosphatidylglycerol (n-C16:1)  (cytosol)
   Genes: ECDH10B_4016

57. Lysophospholipase L2 (acyltransferase, 2-acyl-glycerophosphoglycerol, n-C16:1)
   Phosphatidylglycerol (dihexadec-9-enoyl, n-C16:1) + 2-Acyl-sn-glycero-3-phosphoglycerol (n-C16:1) → Glycerophosphoglycerol + acyl phosphatidylglycerol (n-C16:1)  (cytosol)
   Genes: ECDH10B_4016

58. Phosphatidylserine syntase (n-C16:1), EC 2.7.8.8
   L-Serine + CDP-1,2-dihexadec-9-enoylglycerol → CMP + H+ + phosphatidylserine (dihexadec-9-enoyl, n-C16:1)  (cytosol)
   Genes: ECDH10B_2753

59. Phosphatidylserine decarboxylase (n-C16:1), EC 4.1.1.65
   H+ + phosphatidylserine (dihexadec-9-enoyl, n-C16:1) → phosphatidylethanolamine (dihexadec-9enoyl, n-C16:1) + CO2  (cytosol)
   Genes: ECDH10B_4355

60. Cyclopropane fatty acid synthase (Phosphatidylethanolamine, n-C16:0), EC 2.1.1.79
   phosphatidylethanolamine (dihexadec-9enoyl, n-C16:1) + 2 S-Adenosyl-L-methionine → cyclopropane phosphatidylethanolamine (dihexadec-9,10-cyclo-anoyl, n-C16:0 cyclo) + 2 H+ + 2 S-Adenosyl-L-homocysteine  (cytosol)
   Genes: ECDH10B_1795

61. Acyl-phosphate:glycerol-3-phosphate acyltransferase (C18:0)
   Glycerol 3-phosphate + Octadecanoyl-phosphate (n-C18:0) → 1-octadecanoyl-sn-glycerol 3-phosphate + Phosphate + H+  (cytosol)
   Genes: ECDH10B_3234

62. 1-octadecanoyl-sn-glycerol 3-phosphate O-acyltransferase (n-C18:0), EC 2.3.1.51
   1-octadecanoyl-sn-glycerol 3-phosphate + Octadecanoyl-ACP (n-C18:0ACP) → acyl carrier protein + 1,2-dioctadecanoyl-sn-glycerol 3-phosphate  (cytosol)
   Genes: ECDH10B_3192

63. CDP-diacylglycerol synthetase (n-C18:0), EC 2.7.7.41
   1,2-dioctadecanoyl-sn-glycerol 3-phosphate + H+ + CTP → Diphosphate + CDP-1,2-dioctadecanoylglycerol  (cytosol)
   Genes: ECDH10B_0155

64. CDP-Diacylglycerol pyrophostatase (n-C18:0), EC 3.6.1.26
   CDP-1,2-dioctadecanoylglycerol + H2O → CMP + 1,2-dioctadecanoyl-sn-glycerol 3-phosphate + 2 H+  (cytosol)
   Genes: ECDH10B_4107

65. Phosphatidate phosphatase (n-C18:0)
   1,2-dioctadecanoyl-sn-glycerol 3-phosphate + H2O → Phosphate + 1,2-Diacyl-sn-glycerol (dioctadecanoyl, n-C18:0)  (cytosol)
   Genes: ECDH10B_1395

66. Diacylglycerol kinase (n-C18:0)
   1,2-Diacyl-sn-glycerol (dioctadecanoyl, n-C18:0) + ATP → ADP + 1,2-dioctadecanoyl-sn-glycerol 3-phosphate + H+  (cytosol)
   Genes: ECDH10B_4231

67. Phosphatidylglycerol synthase (n-C18:0), EC 2.7.8.5
   Glycerol 3-phosphate + CDP-1,2-dioctadecanoylglycerol → Phosphatidylglycerophosphate (dioctadecanoyl, n-C18:0) + CMP + H+  (cytosol)
   Genes: ECDH10B_2053

68. Phosphatidylglycerol phosphate phosphatase (n-C18:0), EC 3.1.3.27
   H2O + Phosphatidylglycerophosphate (dioctadecanoyl, n-C18:0) → Phosphate + Phosphatidylglycerol (dioctadecanoyl, n-C18:0)  (cytosol)
   Genes: ECDH10B_0374 or ECDH10B_1395

69. Lysophospholipase L2 (acyltransferase, 2-acyl-glycerophosphoethanolamine, n-C18:0)
   2-Acyl-sn-glycero-3-phosphoethanolamine (n-C18:0) + Phosphatidylglycerol (dioctadecanoyl, n-C18:0) → sn-Glycero-3-phosphoethanolamine + acyl phosphatidylglycerol (n-C18:0)  (cytosol)
   Genes: ECDH10B_4016

70. Lysophospholipase L2 (acyltransferase, 2-acyl-glycerophosphoglycerol, n-C18:0)
   2-Acyl-sn-glycero-3-phosphoglycerol (n-C18:0) + Phosphatidylglycerol (dioctadecanoyl, n-C18:0) → Glycerophosphoglycerol + acyl phosphatidylglycerol (n-C18:0)  (cytosol)
   Genes: ECDH10B_4016

71. Phosphatidylserine syntase (n-C18:0), EC 2.7.8.8
   L-Serine + CDP-1,2-dioctadecanoylglycerol → CMP + H+ + phosphatidylserine (dioctadecanoyl, n-C18:0)  (cytosol)
   Genes: ECDH10B_2753

72. Phosphatidylserine decarboxylase (n-C18:0), EC 4.1.1.65
   H+ + phosphatidylserine (dioctadecanoyl, n-C18:0) → phosphatidylethanolamine (dioctadecanoyl, n-C18:0) + CO2  (cytosol)
   Genes: ECDH10B_4355

73. Acyl-phosphate:glycerol-3-phosphate acyltransferase (C18:1)
   Octadecanoyl-phosphate (n-C18:1) + Glycerol 3-phosphate → 1-octadec-11-enoyl-sn-glycerol 3-phosphate + Phosphate + H+  (cytosol)
   Genes: ECDH10B_3234

74. 1-octadec-7-enoyl-sn-glycerol 3-phosphate O-acyltransferase (n-C18:1), EC 2.3.1.51
   cis-octadec-11-enoyl-[acyl-carrier protein] (n-C18:1) + 1-octadec-11-enoyl-sn-glycerol 3-phosphate → 1,2-dioctadec-11-enoyl-sn-glycerol 3-phosphate + acyl carrier protein  (cytosol)
   Genes: ECDH10B_3192

75. CDP-diacylglycerol synthetase (n-C18:1), EC 2.7.7.41
   H+ + CTP + 1,2-dioctadec-11-enoyl-sn-glycerol 3-phosphate → Diphosphate + CDP-1,2-dioctadec-11-enoylglycerol  (cytosol)
   Genes: ECDH10B_0155

76. CDP-Diacylglycerol pyrophostatase (n-C18:1), EC 3.6.1.26
   CDP-1,2-dioctadec-11-enoylglycerol + H2O → CMP + 2 H+ + 1,2-dioctadec-11-enoyl-sn-glycerol 3-phosphate  (cytosol)
   Genes: ECDH10B_4107

77. Phosphatidate phosphatase (n-C18:1)
   1,2-dioctadec-11-enoyl-sn-glycerol 3-phosphate + H2O → 1,2-Diacyl-sn-glycerol (dioctadec-11-enoyl, n-C18:1) + Phosphate  (cytosol)
   Genes: ECDH10B_1395

78. Diacylglycerol kinase (n-C18:1)
   1,2-Diacyl-sn-glycerol (dioctadec-11-enoyl, n-C18:1) + ATP → ADP + H+ + 1,2-dioctadec-11-enoyl-sn-glycerol 3-phosphate  (cytosol)
   Genes: ECDH10B_4231

79. Phosphatidylglycerol synthase (n-C18:1), EC 2.7.8.5
   CDP-1,2-dioctadec-11-enoylglycerol + Glycerol 3-phosphate → Phosphatidylglycerophosphate (dioctadec-11-enoyl, n-C18:1) + CMP + H+  (cytosol)
   Genes: ECDH10B_2053

80. Phosphatidylglycerol phosphate phosphatase (n-C18:1), EC 3.1.3.27
   Phosphatidylglycerophosphate (dioctadec-11-enoyl, n-C18:1) + H2O → Phosphate + Phosphatidylglycerol (dioctadec-11-enoyl, n-C18:1)  (cytosol)
   Genes: ECDH10B_1395 or ECDH10B_0374

81. Cyclopropane fatty acid synthase (Phosphatidylglycerol, n-C18:0), EC 2.1.1.79
   2 S-Adenosyl-L-methionine + Phosphatidylglycerol (dioctadec-11-enoyl, n-C18:1) → cyclopropane phosphatidylglycerol (dioctadec-11,12-cyclo-anoyl, n-C18:0 cyclo) + 2 H+ + 2 S-Adenosyl-L-homocysteine  (cytosol)
   Genes: ECDH10B_1795

82. Lysophospholipase L2 (acyltransferase, 2-acyl-glycerophosphoethanolamine, n-C18:1)
   2-Acyl-sn-glycero-3-phosphoethanolamine (n-C18:1) + Phosphatidylglycerol (dioctadec-11-enoyl, n-C18:1) → sn-Glycero-3-phosphoethanolamine + acyl phosphatidylglycerol (n-C18:1)  (cytosol)
   Genes: ECDH10B_4016

83. Lysophospholipase L2 (acyltransferase, 2-acyl-glycerophosphoglycerol, n-C18:1)
   2-Acyl-sn-glycero-3-phosphoglycerol (n-C18:1) + Phosphatidylglycerol (dioctadec-11-enoyl, n-C18:1) → acyl phosphatidylglycerol (n-C18:1) + Glycerophosphoglycerol  (cytosol)
   Genes: ECDH10B_4016

84. Phosphatidylserine syntase (n-C18:1), EC 2.7.8.8
   L-Serine + CDP-1,2-dioctadec-11-enoylglycerol → CMP + H+ + phosphatidylserine (dioctadec-11-enoyl, n-C18:1)  (cytosol)
   Genes: ECDH10B_2753

85. Phosphatidylserine decarboxylase (n-C18:1), EC 4.1.1.65
   phosphatidylserine (dioctadec-11-enoyl, n-C18:1) + H+ → phosphatidylethanolamine (dioctadec-11-enoyl, n-C18:1) + CO2  (cytosol)
   Genes: ECDH10B_4355

86. Cyclopropane fatty acid synthase (Phosphatidylethanolamine, n-C18:0), EC 2.1.1.79
   phosphatidylethanolamine (dioctadec-11-enoyl, n-C18:1) + 2 S-Adenosyl-L-methionine → cyclopropane phosphatidylethanolamine (dioctadec-11,12-cyclo-anoyl, n-C18:0 cyclo) + 2 H+ + 2 S-Adenosyl-L-homocysteine  (cytosol)
   Genes: ECDH10B_1795

87. Glycerol-3-phosphate acyltransferase (C12:0), EC 2.3.1.15
   Dodecanoyl-ACP (n-C12:0ACP) + Glycerol 3-phosphate → acyl carrier protein + 1-dodecanoyl-sn-glycerol 3-phosphate  (cytosol)
   Genes: ECDH10B_1166 and ECDH10B_4230

88. Glycerol-3-phosphate acyltransferase (C14:0), EC 2.3.1.15
   Myristoyl-ACP (n-C14:0ACP) + Glycerol 3-phosphate → 1-tetradecanoyl-sn-glycerol 3-phosphate + acyl carrier protein  (cytosol)
   Genes: ECDH10B_1166 and ECDH10B_4230

89. Glycerol-3-phosphate acyltransferase (C14:1), EC 2.3.1.15
   cis-tetradec-7-enoyl-[acyl-carrier protein] (n-C14:1) + Glycerol 3-phosphate → acyl carrier protein + 1-tetradec-7-enoyl-sn-glycerol 3-phosphate  (cytosol)
   Genes: ECDH10B_1166 and ECDH10B_4230

90. Glycerol-3-phosphate acyltransferase (C16:0), EC 2.3.1.15
   Palmitoyl-ACP (n-C16:0ACP) + Glycerol 3-phosphate → acyl carrier protein + 1-hexadecanoyl-sn-glycerol 3-phosphate  (cytosol)
   Genes: ECDH10B_1166 and ECDH10B_4230

91. Glycerol-3-phosphate acyltransferase (C16:1), EC 2.3.1.15
   cis-hexadec-9-enoyl-[acyl-carrier protein] (n-C16:1) + Glycerol 3-phosphate → 1-hexadec-9-enoyl-sn-glycerol 3-phosphate + acyl carrier protein  (cytosol)
   Genes: ECDH10B_1166 and ECDH10B_4230

92. Glycerol-3-phosphate acyltransferase (C18:0), EC 2.3.1.15
   Octadecanoyl-ACP (n-C18:0ACP) + Glycerol 3-phosphate → 1-octadecanoyl-sn-glycerol 3-phosphate + acyl carrier protein  (cytosol)
   Genes: ECDH10B_1166 and ECDH10B_4230

93. Glycerol-3-phosphate acyltransferase (C18:1), EC 2.3.1.15
   Glycerol 3-phosphate + cis-octadec-11-enoyl-[acyl-carrier protein] (n-C18:1) → 1-octadec-11-enoyl-sn-glycerol 3-phosphate + acyl carrier protein  (cytosol)
   Genes: ECDH10B_1166 and ECDH10B_4230

94. Phosphatidylserine syntase (n-C14:0)
   L-Serine + CDP-1,2-ditetradecanoylglycerol → CMP + phosphatidylserine (ditetradecanoyl, n-C14:0) + H+  (cytosol)
   Genes: ECDH10B_2753

95. Phosphatidylserine decarboxylase (n-C14:0)
   phosphatidylserine (ditetradecanoyl, n-C14:0) + H+ → phosphatidylethanolamine (ditetradecanoyl, n-C14:0) + CO2  (cytosol)
   Genes: ECDH10B_4355

96. Lysophospholipase L2 (acyltransferase, 2-acyl-glycerophosphoglycerol, n-C12:0)
   2-Acyl-sn-glycero-3-phosphoglycerol (n-C12:0) + Phosphatidylglycerol (didodecanoyl, n-C12:0) → acyl phosphatidylglycerol (n-C12:0) + Glycerophosphoglycerol  (cytosol)
   Genes: ECDH10B_4016

97. Phosphatidylserine syntase (n-C12:0), EC 2.7.8.8
   L-Serine + CDP-1,2-didodecanoylglycerol → phosphatidylserine (didodecanoyl, n-C12:0) + CMP + H+  (cytosol)
   Genes: ECDH10B_2753

98. Phosphatidylserine decarboxylase (n-C12:0), EC 4.1.1.65
   phosphatidylserine (didodecanoyl, n-C12:0) + H+ → phosphatidylethanolamine (didodecanoyl, n-C12:0) + CO2  (cytosol)
   Genes: ECDH10B_4355

99. Acylphosphatase (C12:0)
   H2O + Dodecanoly-phosphate (n-C12:0) → Dodecanoate (n-C12:0) + Phosphate + 2 H+  (cytosol)
   Genes: ECDH10B_1038

100. 2-acyl-glycerophospho-ethanolamine acyltransferase (n-C12:0)
   2-Acyl-sn-glycero-3-phosphoethanolamine (n-C12:0) + ATP + Dodecanoate (n-C12:0) → phosphatidylethanolamine (didodecanoyl, n-C12:0) + Diphosphate + AMP  (cytosol)
   Genes: ECDH10B_3006

101. 2-acyl-glycerophospho-glycerol acyltransferase (n-C12:0)
   2-Acyl-sn-glycero-3-phosphoglycerol (n-C12:0) + ATP + Dodecanoate (n-C12:0) → Diphosphate + Phosphatidylglycerol (didodecanoyl, n-C12:0) + AMP  (cytosol)
   Genes: ECDH10B_3006

102. Acyl-(acyl carrier protein):phosphate acyltransferase (C14:0)
   Myristoyl-ACP (n-C14:0ACP) + Phosphate + H+ → Tetradecanoyl-phosphate (n-C14:0) + acyl carrier protein  (cytosol)
   Genes: ECDH10B_1166 and ECDH10B_1162

103. Acylphosphatase (C14:0)
   Tetradecanoyl-phosphate (n-C14:0) + H2O → Phosphate + 2 H+ + tetradecanoate (n-C14:0)  (cytosol)
   Genes: ECDH10B_1038

104. 2-acyl-glycerophospho-ethanolamine acyltransferase (n-C14:0)
   2-Acyl-sn-glycero-3-phosphoethanolamine (n-C14:0) + tetradecanoate (n-C14:0) + ATP → phosphatidylethanolamine (ditetradecanoyl, n-C14:0) + AMP + Diphosphate  (cytosol)
   Genes: ECDH10B_3006

105. 2-acyl-glycerophospho-glycerol acyltransferase (n-C14:0)
   2-Acyl-sn-glycero-3-phosphoglycerol (n-C14:0) + tetradecanoate (n-C14:0) + ATP → Phosphatidylglycerol (ditetradecanoyl, n-C14:0) + Diphosphate + AMP  (cytosol)
   Genes: ECDH10B_3006

106. Acyl-(acyl carrier protein):phosphate acyltransferase (C14:1)
   cis-tetradec-7-enoyl-[acyl-carrier protein] (n-C14:1) + Phosphate + H+ → acyl carrier protein + Tetradecanoyl-phosphate (n-C14:1)  (cytosol)
   Genes: ECDH10B_1166 and ECDH10B_1162

107. Acylphosphatase (C14:1)
   H2O + Tetradecanoyl-phosphate (n-C14:1) → tetradecenoate (n-C14:1) + Phosphate + 2 H+  (cytosol)
   Genes: ECDH10B_1038

108. 2-acyl-glycerophospho-ethanolamine acyltransferase (n-C14:1)
   2-Acyl-sn-glycero-3-phosphoethanolamine (n-C14:1) + tetradecenoate (n-C14:1) + ATP → Diphosphate + AMP + phosphatidylethanolamine (ditetradec-7-enoyl, n-C14:1)  (cytosol)
   Genes: ECDH10B_3006

109. 2-acyl-glycerophospho-glycerol acyltransferase (n-C14:1)
   2-Acyl-sn-glycero-3-phosphoglycerol (n-C14:1) + tetradecenoate (n-C14:1) + ATP → Diphosphate + Phosphatidylglycerol (ditetradec-7-enoyl, n-C14:1) + AMP  (cytosol)
   Genes: ECDH10B_3006

110. Acyl-(acyl carrier protein):phosphate acyltransferase (C16:0)
   Phosphate + Palmitoyl-ACP (n-C16:0ACP) + H+ → Hexadecanoyl-phosphate (n-C16:0) + acyl carrier protein  (cytosol)
   Genes: ECDH10B_1166 and ECDH10B_1162

111. Acylphosphatase (C16:0)
   Hexadecanoyl-phosphate (n-C16:0) + H2O → Phosphate + Hexadecanoate (n-C16:0) + 2 H+  (cytosol)
   Genes: ECDH10B_1038

112. 2-acyl-glycerophospho-ethanolamine acyltransferase (n-C16:0), EC 2.3.1.40
   2-Acyl-sn-glycero-3-phosphoethanolamine (n-C16:0) + Hexadecanoate (n-C16:0) + ATP → Diphosphate + AMP + phosphatidylethanolamine (dihexadecanoyl, n-C16:0)  (cytosol)
   Genes: ECDH10B_3006

113. 2-acyl-glycerophospho-glycerol acyltransferase (n-C16:0)
   2-Acyl-sn-glycero-3-phosphoglycerol (n-C16:0) + ATP + Hexadecanoate (n-C16:0) → Diphosphate + AMP + Phosphatidylglycerol (dihexadecanoyl, n-C16:0)  (cytosol)
   Genes: ECDH10B_3006

114. Acyl-(acyl carrier protein):phosphate acyltransferase (C16:1)
   cis-hexadec-9-enoyl-[acyl-carrier protein] (n-C16:1) + Phosphate + H+ → Hexadecanoyl-phosphate (n-C16:1) + acyl carrier protein  (cytosol)
   Genes: ECDH10B_1166 and ECDH10B_1162

115. Acylphosphatase (C16:1)
   Hexadecanoyl-phosphate (n-C16:1) + H2O → Hexadecenoate (n-C16:1) + Phosphate + 2 H+  (cytosol)
   Genes: ECDH10B_1038

116. 2-acyl-glycerophospho-ethanolamine acyltransferase (n-C16:1)
   2-Acyl-sn-glycero-3-phosphoethanolamine (n-C16:1) + Hexadecenoate (n-C16:1) + ATP → Diphosphate + phosphatidylethanolamine (dihexadec-9enoyl, n-C16:1) + AMP  (cytosol)
   Genes: ECDH10B_3006

117. 2-acyl-glycerophospho-glycerol acyltransferase (n-C16:1)
   Hexadecenoate (n-C16:1) + ATP + 2-Acyl-sn-glycero-3-phosphoglycerol (n-C16:1) → Phosphatidylglycerol (dihexadec-9-enoyl, n-C16:1) + Diphosphate + AMP  (cytosol)
   Genes: ECDH10B_3006

118. Acyl-(acyl carrier protein):phosphate acyltransferase (C18:0)
   Phosphate + H+ + Octadecanoyl-ACP (n-C18:0ACP) → Octadecanoyl-phosphate (n-C18:0) + acyl carrier protein  (cytosol)
   Genes: ECDH10B_1166 and ECDH10B_1162

119. Acylphosphatase (C18:0)
   Octadecanoyl-phosphate (n-C18:0) + H2O → Phosphate + octadecanoate (n-C18:0) + 2 H+  (cytosol)
   Genes: ECDH10B_1038

120. 2-acyl-glycerophospho-ethanolamine acyltransferase (n-C18:0), EC 2.3.1.40
   2-Acyl-sn-glycero-3-phosphoethanolamine (n-C18:0) + octadecanoate (n-C18:0) + ATP → Diphosphate + AMP + phosphatidylethanolamine (dioctadecanoyl, n-C18:0)  (cytosol)
   Genes: ECDH10B_3006

121. 2-acyl-glycerophospho-glycerol acyltransferase (n-C18:0)
   2-Acyl-sn-glycero-3-phosphoglycerol (n-C18:0) + octadecanoate (n-C18:0) + ATP → Diphosphate + Phosphatidylglycerol (dioctadecanoyl, n-C18:0) + AMP  (cytosol)
   Genes: ECDH10B_3006

122. Acyl-(acyl carrier protein):phosphate acyltransferase (C18:1)
   cis-octadec-11-enoyl-[acyl-carrier protein] (n-C18:1) + Phosphate + H+ → Octadecanoyl-phosphate (n-C18:1) + acyl carrier protein  (cytosol)
   Genes: ECDH10B_1166 and ECDH10B_1162

123. Acylphosphatase (C18:1)
   Octadecanoyl-phosphate (n-C18:1) + H2O → 2 H+ + octadecenoate (n-C18:1) + Phosphate  (cytosol)
   Genes: ECDH10B_1038

Subsystem: Glycerophospholipid Metabolism